KBase model GCF_000981525.1: Exchange and demand reactions
Organism: Pseudolactococcus piscium MKFS47
87 reactions.

Boundary reactions, extracellular space, leaves the system: Gly-Gln; ARSENOBETAINE; Amylotriose; BET; Gly-Cys; D-Mannitol; L-methionine R-oxide; Gly-Met; Spermidine; Maltohexaose; gly-asp-L; Vitamin B12; N-Acetyl-D-glucosamine; CELB; Butyro-betaine; Gly-Phe; D-Methionine; Sorbitol; Hg2+; Sucrose; Maltose; Ala-His; Uracil; Ursin; Cys-Gly; L-Glutamine; L-Valine; Ala-Gln; Cd2+; BIOT; Cbl; L-alanylglycine; Ala-Leu; L-Methionine S-oxide; GLUM; L-Arabinose; Pb; L-Cysteine; L-Methionine; CO2; Vitamin B12r; Gly-Tyr; Riboflavin; ala-L-asp-L; Gly-Leu; ala-L-glu-L; Ferrichrome; gly-glu-L; met-L-ala-L; L-Leucine; gly-pro-L; Glycerol; Putrescine; TRHL; L-Proline; Salicin; L-Isoleucine; Dulcose; D-Mannose; XAN; HYXN; Formate; ala-L-Thr-L; Glycolaldehyde; crotonobetaine; gly-asn-L; D-Fructose.

Boundary reactions, extracellular space, both ways: Fe2+; Ca2+; O2; H+; Sulfate; Cl-; Mn2+; fe3; K+; Co2+; Phosphate; Cu2+; Zn2+; Mg; D-Glucose; NH3; Na+; H2O.

Boundary reactions, cytosol, leaves the system: Biomass; glycogen(n-1).